Various types of N-glycan biosynthesis in Methanothermus fervidus (strain ATCC 43054 / DSM 2088 / JCM 10308 / V24 S)
Subsystem of Path2Models BMID000000140311, a genome-scale metabolic model of Methanothermus fervidus (strain ATCC 43054 / DSM 2088 / JCM 10308 / V24 S). It holds 1 reaction and 3 genes.
The model assigns no subsystems; reactions are grouped by the KEGG pathway of their KEGG reaction, so a group may be only a fragment of its pathway. Arrows are two-way because the pipeline did not curate directions.

- Dolichyl diphosphate + MNXM9288 <=> Protein asparagine + MNXM9308 in the intracellular. R05976_c (EC 2.4.99.18), encoded by MFER_RS00915 [Mfer_0177] or MFER_RS01405 [Mfer_0275] or MFER_RS03155 [Mfer_0623]. KEGG R05976.

Genes: MFER_RS00915, MFER_RS01405, MFER_RS03155